Organism: Homo sapiens
Category: Metabolic

Reactions
1. NADH + Dihydroxyacetone phosphate + Hydrogen Ion => NAD + Glycerol 3-phosphate; enzyme: Glycerol-3-phosphate dehydrogenase [NAD(+)], cytoplasmic (GPD1)
2. Docosanoyl-CoA + Glycerol 3-phosphate => Coenzyme A + LPA(22:0/0:0); enzyme: Glycerol-3-phosphate acyltransferase 1, mitochondrial (GPAM)
3. Anteisopentacosanoyl-CoA + LPA(22:0/0:0) => Coenzyme A + PA(22:0/a-25:0); enzyme: 1-acyl-sn-glycerol-3-phosphate acyltransferase alpha (AGPAT1)
4. Water + PA(22:0/a-25:0) => DG(22:0/a-25:0/0:0) + Phosphate; enzyme: Phosphatidate phosphatase LPIN1 (LPIN1)
5. DG(22:0/a-25:0/0:0) + Isotridecanoyl-CoA => Coenzyme A + TG(22:0/a-25:0/i-13:0); enzyme: Diacylglycerol O-acyltransferase 1 (DGAT1)

Linked pathways
Glycolysis via Dihydroxyacetone phosphate

Proteins
Glycerol-3-phosphate acyltransferase 1, mitochondrial (GPAM, Q9HCL2); Glycerol-3-phosphate dehydrogenase [NAD(+)], cytoplasmic (GPD1, P21695); 1-acyl-sn-glycerol-3-phosphate acyltransferase alpha (AGPAT1, Q99943); Diacylglycerol O-acyltransferase 1 (DGAT1, O75907); Phosphatidate phosphatase LPIN1 (LPIN1, Q14693)

Metabolites
Anteisopentacosanoyl-CoA; Coenzyme A; DG(22:0/a-25:0/0:0); Dihydroxyacetone phosphate; Docosanoyl-CoA; Glycerol 3-phosphate; Hydrogen Ion; Isotridecanoyl-CoA; LPA(22:0/0:0); NAD; NADH; PA(22:0/a-25:0); Phosphate; TG(22:0/a-25:0/i-13:0); Water

Summary
A triglyceride (TG, triacylglycerol, TAG, or triacylglyceride) is an ester derived from glycerol and three fatty acids. Triglycerides are the main constituents of body fat in humans and other animals, as well as vegetable fat. They are also present in the blood to enable the bidirectional transference of adipose fat and blood glucose from the liver, and are a major component of human skin oils. (Wikipedia) De novo biosynthesis of triglycerides is also known as the phosphatidic acid pathway, and it is mainly associated with the liver and adipose tissue. All membrane-localized enzymes are coloured dark green in the image. First, dihydroxyacetone phosphate (or glycerone phosphate) from glycolysis is used by the cytosolic enzyme glycerol-3-phosphate dehydrogenase [NAD(+)] to synthesize sn-glycerol 3-phosphate. Second, the mitochondrial outer membrane enzyme glycerol-3-phosphate acyltransferase esterifies an acyl-group to the sn-1 position of sn-glycerol 3-phosphate to form 1-acyl-sn-glycerol 3-phosphate (lysophosphatidic acid or LPA). The next three steps are localized to the endoplasmic reticulum membrane. The enzyme 1-acyl-sn-glycerol-3-phosphate acyltransferase converts LPA into phosphatidic acid (1,2-diacyl-sn-glycerol 3-phosphate) by esterifying an acyl-group to the sn-2 position of the glycerol backbone. Next, magnesium-dependent phosphatidate phosphatase catalyzes the conversion of phosphatidic acid into diacylglycerol. Last, the enzyme diacylglycerol O-acyltransferase synthesizes triacylglycerol from diacylglycerol and a fatty acyl-CoA.

References
PMID 18238778, PMID 21873652, PMID 16214399, PMID 8944226, PMID 24549054, PMID 7772607, PMID 14702039, PMID 17974005

Pathway: De Novo Triacylglycerol Biosynthesis TG(22:0/a-25:0/i-13:0) (SMP0036468, PW037370)